One subsystem of AGORA2 Enterococcus faecalis str Symbioflor 1, a genome-scale metabolic model of Enterococcus faecalis str Symbioflor 1, version 2.01: 6 reactions and 5 genes.

1. 3-Hydroxykynurenamine Decarboxy-Lyase, EC 1.1.1.59
   3-hydroxy-L-kynurenine + proton -> 3-Hydroxykynurenamine + Carbon dioxide  (cytosol)
   Genes: WP_002388895.1

2. Acetyl Coenzyme A C-Acetyltransferase, EC 2.3.1.9
   2 Acetyl-CoA <-> Acetoacetyl-CoA + Coenzyme A  (cytosol)

3. 5-(2-Formylethyl)-4,6-dihydroxypicolinate: NADP+ Oxidoreductase
   5-(beta-Formylethyl)-4,6-dihydroxypicolinate + Water + Nicotinamide adenine dinucleotide phosphate <-> 5-(beta-Carboxyethyl)-4,6-dihydroxypicolinate + 2 proton + Nicotinamide adenine dinucleotide phosphate - reduced  (cytosol)
   Genes: EFS1_RS05255 or WP_002381968.1

4. 5-(2-Formylethyl)-4,6-dihydroxypicolinate: NAD+ Oxidoreductase
   5-(beta-Formylethyl)-4,6-dihydroxypicolinate + Water + Nicotinamide adenine dinucleotide <-> 5-(beta-Carboxyethyl)-4,6-dihydroxypicolinate + 2 proton + Nicotinamide adenine dinucleotide - reduced  (cytosol)
   Genes: EFS1_RS05255 or WP_002381968.1

5. 3-Hydroxyanthranilate carboxylyase
   3-hydroxyanthranilate <-> 2-Aminophenol + Carbon dioxide  (cytosol)
   Genes: WP_002388895.1

6. Catalase, EC 1.11.1.6
   2 3-hydroxyanthranilate + 4 O2 -> Cinnavalininate + 2 Hydrogen peroxide + 4 proton + 2 superoxide  (cytosol)
   Genes: EFS1_RS07010 or WP_002389132.1

Genes: WP_002388895.1, EFS1_RS05255, WP_002381968.1, EFS1_RS07010, WP_002389132.1

Subsystem: Tryptophan metabolism